Pathway: Metabolic pathways - Hemiscyllium ocellatum (epaulette shark) (part 10 of 12)
KEGG pathway hoc01100
Organism: Hemiscyllium ocellatum (epaulette shark) (Eukaryotes > Animals > other Vertebrates > Cartilaginous fishes)
Projected from a reference pathway through KEGG orthologs, so not all of it need apply to this organism.

## Further reactions
  3,4-Dihydroxymandelaldehyde <=> 3,4-Dihydroxymandelate. 3,4-Dihydroxymandelaldehyde + NADP+ + H2O <=> 3,4-Dihydroxymandelate + NADPH + H+ (R04883, EC 1.2.1.5). Catalysed by aldehyde dehydrogenase (NAD(P)+): aldh3b1.
  L-Noradrenaline <=> L-Normetanephrine. S-Adenosyl-L-methionine + L-Noradrenaline <=> S-Adenosyl-L-homocysteine + L-Normetanephrine (R02534, EC 2.1.1.6). Catalysed by catechol O-methyltransferase: tomt, 132823288, comta.
  L-Normetanephrine <=> 3-Methoxy-4-hydroxyphenylglycolaldehyde. L-Normetanephrine + H2O + Oxygen <=> 3-Methoxy-4-hydroxyphenylglycolaldehyde + Ammonia + Hydrogen peroxide (R04893, EC 1.4.3.4). Catalysed by monoamine oxidase: 132820063, maoa, 132835207.
  L-Glutamate 5-semialdehyde <=> L-Glutamate. L-Glutamate 5-semialdehyde + NAD+ + H2O <=> L-Glutamate + NADH + H+ (R00245, EC 1.2.1.88). Catalysed by 1-pyrroline-5-carboxylate dehydrogenase: aldh4a1.
  3'-Phosphoadenylyl sulfate <=> Adenylyl sulfate. 3'-Phosphoadenylyl sulfate + H2O <=> Adenylyl sulfate + Orthophosphate (R00508, EC 3.1.3.7). Catalysed by 3'(2'), 5'-bisphosphate nucleotidase: bpnt1 (132819401); Golgi-resident PAP phosphatase: bpnt2 (132822730).
  D-Galactose <=> Galactitol. D-Galactose + NADH + H+ <=> Galactitol + NAD+ (R01093, EC 1.1.1.21). Catalysed by aldehyde reductase: 132824787, 132824788, 132825021.
  D-Galactose <=> Galactitol. D-Galactose + NADPH + H+ <=> Galactitol + NADP+ (R01095, EC 1.1.1.21). Catalysed by aldehyde reductase: 132824787, 132824788, 132825021.
  UDP-alpha-D-galactose <=> Lactose. UDP-alpha-D-galactose + D-Glucose <=> UDP + Lactose (R00503, EC 2.4.1.22). Catalysed by beta-1,4-galactosyltransferase 1: 132825309, 132828965; beta-1,4-galactosyltransferase 2: b4galt2.
  Lactose <=> alpha-D-Glucose + D-Galactose. Lactose + H2O <=> alpha-D-Glucose + D-Galactose (R01678, EC 3.2.1.108, 3.2.1.23). Catalysed by lactase-phlorizin hydrolase: 132817335; beta-galactosidase: glb1.
  Raffinose <=> Sucrose. Raffinose + H2O <=> D-Galactose + Sucrose (R01103, EC 3.2.1.22). Catalysed by alpha-galactosidase: gla (132820185).
  Melibiose <=> D-Glucose. Melibiose + H2O <=> D-Galactose + D-Glucose (R01101, EC 3.2.1.22). Catalysed by alpha-galactosidase: gla.
  D-Gal alpha 1->6D-Gal alpha 1->6D-Glucose <=> D-Galactose. D-Gal alpha 1->6D-Gal alpha 1->6D-Glucose + H2O <=> D-Galactose + Melibiose (R05549, EC 3.2.1.22). Catalysed by alpha-galactosidase: gla.
  Raffinose <=> Stachyose. Stachyose + H2O <=> Raffinose + D-Galactose (R03634, EC 3.2.1.22). Catalysed by alpha-galactosidase: gla.
  1-Alkyl-2-acylglycerol <=> 1-Alkyl-2-acylglycerophosphoethanolamine. CDP-ethanolamine + 1-Alkyl-2-acylglycerol <=> CMP + 1-Alkyl-2-acylglycerophosphoethanolamine (R06364, EC 2.7.8.1). Catalysed by ethanolaminephosphotransferase: selenoi; choline/ethanolamine phosphotransferase: 132828475.
  sn-Glycerol 3-phosphate <=> Glycerone phosphate. sn-Glycerol 3-phosphate + NAD+ <=> Glycerone phosphate + NADH + H+ (R00842, EC 1.1.1.8). Catalysed by glycerol-3-phosphate dehydrogenase (NAD+): 132805692, 132816092, 132817425.
  sn-Glycerol 3-phosphate <=> Glycerol. ATP + Glycerol <=> ADP + sn-Glycerol 3-phosphate (R00847, EC 2.7.1.30). Catalysed by glycerol kinase: gk (132821032).
  sn-Glycerol 3-phosphate <=> Glycerone phosphate. sn-Glycerol 3-phosphate + FAD <=> Glycerone phosphate + FADH2 (R00848, EC 1.1.5.3). Catalysed by glycerol-3-phosphate dehydrogenase: gpd2 (132817094).
  Acylglycerone phosphate <=> O-Alkylglycerone phosphate. Acylglycerone phosphate + Long-chain alcohol <=> O-Alkylglycerone phosphate + Long-chain acid anion (R04311, EC 2.5.1.26). Catalysed by alkyldihydroxyacetonephosphate synthase: agps (132817133).
  1-Alkyl-2-acetyl-sn-glycerol <=> 2-Acetyl-1-alkyl-sn-glycero-3-phosphocholine. CDP-choline + 1-Alkyl-2-acetyl-sn-glycerol <=> CMP + 2-Acetyl-1-alkyl-sn-glycero-3-phosphocholine (R04321, EC 2.7.8.2). Catalysed by diacylglycerol cholinephosphotransferase: chpt1; choline/ethanolamine phosphotransferase: 132828475.
  2-Acetyl-1-alkyl-sn-glycero-3-phosphocholine <=> 1-Organyl-2-lyso-sn-glycero-3-phosphocholine. Acetyl-CoA + 1-Organyl-2-lyso-sn-glycero-3-phosphocholine <=> CoA + 2-Acetyl-1-alkyl-sn-glycero-3-phosphocholine (R03437, EC 2.3.1.67). Catalysed by lysophosphatidylcholine acyltransferase / lyso-PAF acetyltransferase: 132815625, lpcat2 (132823735).
  1-Organyl-2-lyso-sn-glycero-3-phosphocholine <=> 1-Radyl-2-acyl-sn-glycero-3-phosphocholine. Acyl-CoA + 1-Organyl-2-lyso-sn-glycero-3-phosphocholine <=> CoA + 1-Radyl-2-acyl-sn-glycero-3-phosphocholine (R03438, EC 2.3.1.23). Catalysed by lysophosphatidylcholine acyltransferase / lyso-PAF acetyltransferase: 132815625, lpcat2.
  1-Organyl-2-lyso-sn-glycero-3-phosphocholine <=> 1-Radyl-2-acyl-sn-glycero-3-phosphocholine. 1-Radyl-2-acyl-sn-glycero-3-phosphocholine + H2O <=> 1-Organyl-2-lyso-sn-glycero-3-phosphocholine + Carboxylate (R07387, EC 3.1.1.4). Catalysed by secretory phospholipase A2: 132817302, pla2g12a, 132825295, 132827251, 132827412, pla2g1b, proca1, 132834965, pla2g12b; cytosolic phospholipase A2: 132818040, 132819041; calcium-independent phospholipase A2: pla2g6; HRAS-like suppressor 3: 132805498, 132814498, 132836146, 132836170, 132836171, 132836172.
  2-Acetyl-1-alkyl-sn-glycero-3-phosphocholine <=> 1-Organyl-2-lyso-sn-glycero-3-phosphocholine. 2-Acetyl-1-alkyl-sn-glycero-3-phosphocholine + H2O <=> 1-Organyl-2-lyso-sn-glycero-3-phosphocholine + Acetate (R04452, EC 3.1.1.47). Catalysed by platelet-activating factor acetylhydrolase: 132830012, pla2g7 (132834655); platelet-activating factor acetylhydrolase IB subunit alpha: 132830472; platelet-activating factor acetylhydrolase IB subunit beta/gamma: pafah1b2 (132829581), pafah1b3 (132834024).
  1,2-Diacyl-sn-glycerol <=> Phosphatidate. ATP + 1,2-Diacyl-sn-glycerol <=> ADP + Phosphatidate (R02240, EC 2.7.1.107). Catalysed by diacylglycerol kinase (ATP): 132808976, dgkb (132816025), dgkg (132817538), si:dkey-172j4.3 (132820439), dgkh (132820648), 132821936, dgkza (132824363), dgki (132824813), dgke (132827887), 132833437.
  N-Acetyl-D-glucosamine 6-phosphate <=> D-Glucosamine 6-phosphate. N-Acetyl-D-glucosamine 6-phosphate + H2O <=> D-Glucosamine 6-phosphate + Acetate (R02059, EC 3.5.1.25). Catalysed by N-acetylglucosamine-6-phosphate deacetylase: amdhd2 (132825402).
  cis-4-Hydroxy-D-proline <=> 1-Pyrroline-4-hydroxy-2-carboxylate. cis-4-Hydroxy-D-proline + Oxygen <=> 1-Pyrroline-4-hydroxy-2-carboxylate + Hydrogen peroxide (R04221, EC 1.4.3.3). Catalysed by D-amino-acid oxidase: dao.2.
  3-(Methylthio)propanoate <=> 1,2-Dihydroxy-5-(methylthio)pent-1-en-3-one. 1,2-Dihydroxy-5-(methylthio)pent-1-en-3-one + Oxygen <=> 3-(Methylthio)propanoate + Formate + CO (R07363, EC 1.13.11.53). Catalysed by 1,2-dihydroxy-3-keto-5-methylthiopentene dioxygenase: adi1.
  Phytic acid <=> 1-Diphosinositol pentakisphosphate. ATP + Phytic acid <=> ADP + 1-Diphosinositol pentakisphosphate (R05799, EC 2.7.4.24). Catalysed by inositol-hexakisphosphate/diphosphoinositol-pentakisphosphate 1-kinase: ppip5k2 (132823353), ppip5k1a (132834750).
  1-Diphosinositol pentakisphosphate <=> 1D-myo-Inositol 1,5-bis(diphosphate) 2,3,4,6-tetrakisphosphate. ATP + 1-Diphosinositol pentakisphosphate <=> ADP + 1D-myo-Inositol 1,5-bis(diphosphate) 2,3,4,6-tetrakisphosphate (R10548, EC 2.7.4.21). Catalysed by inositol-hexakisphosphate 5-kinase: 132822235, ip6k1 (132822417).
  Phytic acid <=> 5-PP-InsP5. ATP + Phytic acid <=> ADP + 5-PP-InsP5 (R09087, EC 2.7.4.21). Catalysed by inositol-hexakisphosphate 5-kinase: 132822235, ip6k1.
  5-PP-InsP5 <=> 1D-myo-Inositol 1,5-bis(diphosphate) 2,3,4,6-tetrakisphosphate. ATP + 5-PP-InsP5 <=> ADP + 1D-myo-Inositol 1,5-bis(diphosphate) 2,3,4,6-tetrakisphosphate (R08964, EC 2.7.4.24). Catalysed by inositol-hexakisphosphate/diphosphoinositol-pentakisphosphate 1-kinase: ppip5k2, ppip5k1a.
  Calcidiol <=> Secalciferol. Calcidiol + 2 Reduced adrenal ferredoxin + 2 H+ + Oxygen <=> Secalciferol + 2 Oxidized adrenal ferredoxin + H2O (R09516, EC 1.14.15.16). Catalysed by vitamin D3 24-hydroxylase: cyp24a1 (132822650).
  Calcitriol <=> Calcitetrol. Calcitriol + 2 Reduced adrenal ferredoxin + 2 H+ + Oxygen <=> Calcitetrol + 2 Oxidized adrenal ferredoxin + H2O (R09515, EC 1.14.15.16). Catalysed by vitamin D3 24-hydroxylase: cyp24a1.
  1-Acylglycerol <=> 1-Acyl-sn-glycerol 3-phosphate. ATP + 1-Acylglycerol <=> ADP + 1-Acyl-sn-glycerol 3-phosphate (R02757, EC 2.7.1.94). Catalysed by acylglycerol kinase: agk (132824733).
  1-Acylglycerol <=> 1,2-Diacyl-sn-glycerol. Acyl-CoA + 1-Acylglycerol <=> CoA + 1,2-Diacyl-sn-glycerol (R03755, EC 2.3.1.22). Catalysed by 2-acylglycerol O-acyltransferase 2: mogat2 (132816891), mogat3a (132835133); 2-acylglycerol O-acyltransferase 1: 132821569.
  1-Acylglycerol <=> 1,2-Diacyl-sn-glycerol. 2,3-Dehydroacyl-CoA + 1-Acylglycerol <=> CoA + 1,2-Diacyl-sn-glycerol (R03756, EC 2.3.1.22). Catalysed by 2-acylglycerol O-acyltransferase 2: mogat2, mogat3a; 2-acylglycerol O-acyltransferase 1: 132821569.
  Lactosylceramide <=> Globotriaosylceramide. H2O + Globotriaosylceramide <=> D-Galactose + Lactosylceramide (R05961, EC 3.2.1.22). Catalysed by alpha-galactosidase: gla.
  Globotriaosylceramide <=> Globoside. H2O + Globoside <=> N-Acetyl-D-galactosamine + Globotriaosylceramide (R05963, EC 3.2.1.52). Catalysed by hexosaminidase: hexb.
  Globoside <=> Galactosylgloboside. UDP-D-galactose + Globoside <=> UDP + Galactosylgloboside (R05964, EC 2.4.1.-). Catalysed by beta-1,3-galactosyltransferase 5: 132820620, 132822637.
  Galactosylgloboside <=> Monosialylgalactosylgloboside. CMP-N-acetylneuraminate + Galactosylgloboside <=> CMP + Monosialylgalactosylgloboside (R05967, EC 2.4.3.2). Catalysed by beta-galactoside alpha-2,3-sialyltransferase (sialyltransferase 4A): 132815076; beta-galactoside alpha-2,3-sialyltransferase (sialyltransferase 4B): st3gal8, st3gal2.
  Monosialylgalactosylgloboside <=> V3(NeuAc)2-Gb5Cer. Monosialylgalactosylgloboside + CMP-N-acetylneuraminate <=> V3(NeuAc)2-Gb5Cer + CMP (R13175, EC 2.4.3.8). Catalysed by alpha-N-acetylneuraminate alpha-2,8-sialyltransferase (sialyltransferase 8A): st8sia1.
  Globoside <=> IV4-alpha-Gal-Gb4Cer. UDP-D-galactose + Globoside <=> UDP + IV4-alpha-Gal-Gb4Cer (R11376, EC 2.4.1.228). Catalysed by lactosylceramide 4-alpha-galactosyltransferase: 132824809.
  NORint <=> NOR2 antigen. UDP-D-galactose + NORint <=> UDP + NOR2 antigen (R11377, EC 2.4.1.228). Catalysed by lactosylceramide 4-alpha-galactosyltransferase: 132824809.
  Lactosylceramide <=> iGb3-Cer. UDP-D-galactose + Lactosylceramide <=> UDP + iGb3-Cer (R11320, EC 2.4.1.87). Catalysed by alpha-1,3-galactosyltransferase 2: 132833523.
  GM3 <=> GM2. UDP-N-acetyl-D-galactosamine + GM3 <=> UDP + GM2 (R05939, EC 2.4.1.92). Catalysed by (N-Acetylneuraminyl)-galactosylglucosylceramide N-acetylgalactosaminyltransferase: 132805703, 132805729.
  GM1 <=> GD1a. CMP-N-acetylneuraminate + GM1 <=> CMP + GD1a (R05942, EC 2.4.3.2). Catalysed by beta-galactoside alpha-2,3-sialyltransferase (sialyltransferase 4A): 132815076; beta-galactoside alpha-2,3-sialyltransferase (sialyltransferase 4B): st3gal8, st3gal2.
  GD1a <=> GT1a. CMP-N-acetylneuraminate + GD1a <=> CMP + GT1a (R05943, EC 2.4.3.-). Catalysed by alpha-N-acetyl-neuraminate alpha-2,8-sialyltransferase (sialyltransferase 8E): st8sia5.
  GM2 <=> GM1. GM1 + H2O <=> GM2 + D-Galactose (R06010, EC 3.2.1.23). Catalysed by beta-galactosidase: glb1.
  GM3 <=> GM2. GM2 + H2O <=> GM3 + N-Acetyl-D-galactosamine (R06004, EC 3.2.1.52). Catalysed by hexosaminidase: hexb.
  GD3 <=> GD2. UDP-N-acetyl-D-galactosamine + GD3 <=> UDP + GD2 (R05946, EC 2.4.1.92). Catalysed by (N-Acetylneuraminyl)-galactosylglucosylceramide N-acetylgalactosaminyltransferase: 132805703, 132805729.
  GD1b <=> GT1b. CMP-N-acetylneuraminate + GD1b <=> CMP + GT1b (R05949, EC 2.4.3.2). Catalysed by beta-galactoside alpha-2,3-sialyltransferase (sialyltransferase 4A): 132815076; beta-galactoside alpha-2,3-sialyltransferase (sialyltransferase 4B): st3gal8, st3gal2.
  GT1b <=> GQ1b. CMP-N-acetylneuraminate + GT1b <=> CMP + GQ1b (R05950, EC 2.4.99.-). Catalysed by alpha-N-acetyl-neuraminate alpha-2,8-sialyltransferase (sialyltransferase 8E): st8sia5.
  GT3 <=> GT2. UDP-N-acetyl-D-galactosamine + GT3 <=> UDP + GT2 (R05952, EC 2.4.1.92). Catalysed by (N-Acetylneuraminyl)-galactosylglucosylceramide N-acetylgalactosaminyltransferase: 132805703, 132805729.
  Choline phosphate <=> Choline. Choline phosphate + H2O <=> Choline + Orthophosphate (R06871, EC 3.1.3.75). Catalysed by phosphoethanolamine/phosphocholine phosphatase: 132830942.
  Phosphatidylethanolamine <=> Phosphatidate. Phosphatidylethanolamine + H2O <=> Ethanolamine + Phosphatidate (R02051, EC 3.1.4.4). Catalysed by phospholipase D1/2: 132821808, 132835295; phospholipase D3/4: 132817927, pld7, pld3.
  Phosphatidylethanolamine <=> Phosphatidylserine. Phosphatidylethanolamine + L-Serine <=> Phosphatidylserine + Ethanolamine (R07376, EC 2.7.8.29). Catalysed by phosphatidylserine synthase 2: ptdss2 (132824371).
  CDP-diacylglycerol <=> Phosphatidylglycerophosphate. CDP-diacylglycerol + sn-Glycerol 3-phosphate <=> CMP + Phosphatidylglycerophosphate (R01801, EC 2.7.8.5). Catalysed by CDP-diacylglycerol---glycerol-3-phosphate 3-phosphatidyltransferase: 132827775.
  CDP-diacylglycerol + Phosphatidylglycerol <=> Cardiolipin. Phosphatidylglycerol + CDP-diacylglycerol <=> Cardiolipin + CMP (R02030, EC 2.7.8.41). Catalysed by cardiolipin synthase (CMP-forming): crls1 (132819519).
  D-Glucose 6-phosphate <=> D-Glucose. ATP + D-Glucose <=> ADP + D-Glucose 6-phosphate (R00299, EC 2.7.1.1, 2.7.1.2). Catalysed by hexokinase: 132823548, 132826113, hk1, 132836975; glucokinase: gck.
  D-Glucose 6-phosphate <=> D-Glucose. D-Glucose 6-phosphate + H2O <=> D-Glucose + Orthophosphate (R00303, EC 3.1.3.9). Catalysed by glucose-6-phosphatase: 132830733, 132830766, 132830768, g6pc3.
  D-Glucose 6-phosphate <=> D-Fructose 6-phosphate (R00771, EC 5.3.1.9). Catalysed by glucose-6-phosphate isomerase: gpib.
  D-Glucose 6-phosphate <=> 1D-myo-Inositol 3-phosphate (R07324, EC 5.5.1.4). Catalysed by myo-inositol-1-phosphate synthase: 132829121.
  D-Ornithine <=> 5-Amino-2-oxopentanoic acid. D-Ornithine + H2O + Oxygen <=> 5-Amino-2-oxopentanoic acid + Ammonia + Hydrogen peroxide (R02457, EC 1.4.3.3). Catalysed by D-amino-acid oxidase: dao.2.
  Lactosylceramide <=> Glucosylceramide. Lactosylceramide + H2O <=> Glucosylceramide + D-Galactose (R03355, EC 3.2.1.23). Catalysed by beta-galactosidase: glb1.
  Lactosylceramide <=> GA2. UDP-N-acetyl-D-galactosamine + Lactosylceramide <=> UDP + GA2 (R05938, EC 2.4.1.92). Catalysed by (N-Acetylneuraminyl)-galactosylglucosylceramide N-acetylgalactosaminyltransferase: 132805703, 132805729.
  Asialo-GM1 <=> GM1b. CMP-N-acetylneuraminate + Asialo-GM1 <=> CMP + GM1b (R05957, EC 2.4.3.2). Catalysed by beta-galactoside alpha-2,3-sialyltransferase (sialyltransferase 4A): 132815076; beta-galactoside alpha-2,3-sialyltransferase (sialyltransferase 4B): st3gal8, st3gal2.
  GM1b <=> GD1c. CMP-N-acetylneuraminate + GM1b <=> CMP + GD1c (R05958). Catalysed by alpha-N-acetyl-neuraminate alpha-2,8-sialyltransferase (sialyltransferase 8E): st8sia5.
  Lactosylceramide <=> Lactosylceramide sulfate. 3'-Phosphoadenylyl sulfate + Lactosylceramide <=> Adenosine 3',5'-bisphosphate + Lactosylceramide sulfate (R12960, EC 2.8.2.11). Catalysed by galactosylceramide sulfotransferase: gal3st1a.
  Lactosylceramide sulfate <=> Gangliotriaosylceramide-II3 sulfate. UDP-N-acetyl-D-galactosamine + Lactosylceramide sulfate <=> UDP + Gangliotriaosylceramide-II3 sulfate (R12962, EC 2.4.1.92). Catalysed by (N-Acetylneuraminyl)-galactosylglucosylceramide N-acetylgalactosaminyltransferase: 132805703, 132805729.
  Lactosylceramide sulfate <=> Gangliotriaosylceramide-II3 sulfate. Gangliotriaosylceramide-II3 sulfate + H2O <=> Lactosylceramide sulfate + N-Acetyl-D-galactosamine (R12963, EC 3.2.1.52). Catalysed by hexosaminidase: hexb.
  Lactosylceramide <=> Lactosylceramide sulfate. Lactosylceramide sulfate + H2O <=> Lactosylceramide + Sulfate (R12961, EC 3.1.6.8). Catalysed by arylsulfatase A: arsa.
  Glutathione <=> Cys-Gly. Glutathione + H2O <=> Cys-Gly + L-Glutamate (R00494, EC 3.4.19.13). Catalysed by gamma-glutamyltranspeptidase / glutathione hydrolase: 132821426, 132822989, si:ch73-337l15.2 (132826653); gamma-glutamyltranspeptidase / glutathione hydrolase / leukotriene-C4 hydrolase: 132827232, 132827233, 132827423, 132829824.
  Cys-Gly <=> Glycine + L-Cysteine. Cys-Gly + H2O <=> L-Cysteine + Glycine (R00899, EC 3.4.11.1, 3.4.11.2). Catalysed by leucyl aminopeptidase: zgc:152830 (132836863); aminopeptidase N: anpepb.1 (132834407); cytosol aminopeptidase: lap3 (132819786).
  Glutathione <=> (5-L-Glutamyl)-L-amino acid. Glutathione + L-Amino acid <=> Cys-Gly + (5-L-Glutamyl)-L-amino acid (R01262, EC 2.3.2.2). Catalysed by gamma-glutamyltranspeptidase / glutathione hydrolase: 132821426, 132822989, si:ch73-337l15.2; gamma-glutamyltranspeptidase / glutathione hydrolase / leukotriene-C4 hydrolase: 132827232, 132827233, 132827423, 132829824.
  (5-L-Glutamyl)-L-amino acid <=> 5-Oxoproline. (5-L-Glutamyl)-L-amino acid <=> 5-Oxoproline + L-Amino acid (R03749, EC 4.3.2.9). Catalysed by gamma-glutamylcyclotransferase: 132832107.
  Glutathione <=> R-S-Glutathione. RX + Glutathione <=> Halide + R-S-Glutathione (R03522, EC 2.5.1.18). Catalysed by glutathione S-transferase: gsta.1 (132807401), 132813061, mgst3a (132818671), 132824015, 132824046, 132826330, 132826773, 132826774, 132827046, 132827216, 132827217, 132827218, 132827220, 132827254, 132827264, 132827417, 132827430, 132828148, mgst3b (132829904), mgst2 (132833223); prostaglandin-H2 D-isomerase / glutathione transferase: 132833365; glutathione S-transferase P: 132808834, 132808840; glutathione transferase: lancl1 (132817604).
  R-S-Glutathione <=> R-S-Cysteinylglycine. R-S-Glutathione + H2O <=> R-S-Cysteinylglycine + L-Glutamate (R03916, EC 2.3.2.2). Catalysed by gamma-glutamyltranspeptidase / glutathione hydrolase: 132821426, 132822989, si:ch73-337l15.2; gamma-glutamyltranspeptidase / glutathione hydrolase / leukotriene-C4 hydrolase: 132827232, 132827233, 132827423, 132829824.
  R-S-Cysteinylglycine <=> S-Substituted L-cysteine. R-S-Cysteinylglycine + H2O <=> S-Substituted L-cysteine + Glycine (R04951, EC 3.4.11.1, 3.4.11.2). Catalysed by leucyl aminopeptidase: zgc:152830; aminopeptidase N: anpepb.1; cytosol aminopeptidase: lap3.
  S-Substituted L-cysteine <=> S-Substituted N-acetyl-L-cysteine. Acetyl-CoA + S-Substituted L-cysteine <=> CoA + S-Substituted N-acetyl-L-cysteine (R04950, EC 2.3.1.80). Catalysed by N-acetyltransferase 8: 132813312, 132813314, nat8 (132820068), 132824846.
  Glutathione <=> 5-Oxoproline + Cys-Gly. Glutathione <=> Cys-Gly + 5-Oxoproline (R11861, EC 4.3.2.7). Catalysed by glutathione-specific gamma-glutamylcyclotransferase: chac1 (132817809), chac2 (132819429).
  Glutathione disulfide <=> Glutathione. Hydrogen peroxide + 2 Glutathione <=> Glutathione disulfide + 2 H2O (R00274, EC 1.11.1.9). Catalysed by glutathione peroxidase: 132812189, gpx2 (132818132), gpx7 (132819101), 132822072, gpx3 (132823498), gpx9 (132835020).
  Glutathione disulfide <=> Glutathione. Insulin + 2 Glutathione <=> Reduced insulin + Glutathione disulfide (R02824, EC 1.8.4.2). Catalysed by protein-disulfide reductase (glutathione): txndc12 (132819095).
  Glutathione disulfide <=> Glutathione. Lipid hydroperoxide + 2 Glutathione <=> Lipid + Glutathione disulfide + 2 H2O (R03167, EC 1.11.1.12). Catalysed by phospholipid-hydroperoxide glutathione peroxidase: 132829173.
  Glutathione disulfide <=> Glutathione. Protein dithiol + Glutathione disulfide <=> Protein disulfide + 2 Glutathione (R03915, EC 1.8.4.2). Catalysed by protein-disulfide reductase (glutathione): txndc12.
  Glutathione disulfide <=> Glutathione. 2 Glutathione + ROOH <=> Glutathione disulfide + H2O + ROH (R12578, EC 1.11.1.27). Catalysed by peroxiredoxin 6: prdx6.
  Lc4Cer <=> 3'-isoLM1. CMP-N-acetylneuraminate + Lc4Cer <=> CMP + 3'-isoLM1 (R06153, EC 2.4.3.6). Catalysed by N-acetyllactosaminide alpha-2,3-sialyltransferase (sialyltransferase 6): 132818810; beta-galactoside alpha-2,3-sialyltransferase (sialyltransferase 4C): st3gal4 (132829471), 132829509, 132829568.
  Lc4Cer <=> IV2Fuc-Lc4Cer. GDP-L-fucose + Lc4Cer <=> GDP + IV2Fuc-Lc4Cer (R06156, EC 2.4.1.69). Catalysed by galactoside 2-L-fucosyltransferase 1/2: 132826575, 132830762, 132830763, 132830764.
  Lc4Cer <=> (Gal)3 (Glc)1 (GlcNAc)1 (Cer)1. UDP-D-galactose + Lc4Cer <=> UDP + G00038 (R06169, EC 2.4.1.87). Catalysed by N-acetyllactosaminide 3-alpha-galactosyltransferase: 132832976.
  (Gal)3 (Glc)1 (GlcNAc)1 (Cer)1 <=> Type IB glycolipid. GDP-L-fucose + G00038 <=> GDP + Type IB glycolipid (R06170, EC 2.4.1.69). Catalysed by galactoside 2-L-fucosyltransferase 1/2: 132826575, 132830762, 132830763, 132830764.
  Paragloboside <=> nLc5Cer. UDP-N-acetyl-D-glucosamine + Paragloboside <=> UDP + nLc5Cer (R05975, EC 2.4.1.149). Catalysed by N-acetyllactosaminide beta-1,3-N-acetylglucosaminyltransferase: b3gnt2b (132819553), si:dkey-160o24.3 (132836182); beta-1,3-N-acetylglucosaminyltransferase 3: 132828963; beta-1,3-N-acetylglucosaminyltransferase 4: 132820901, 132827459.
  nLc5Cer <=> nLc6Cer. UDP-D-galactose + nLc5Cer <=> UDP + nLc6Cer (R06033, EC 2.4.1.-). Catalysed by beta-1,4-galactosyltransferase 1: 132825309, 132828965; beta-1,4-galactosyltransferase 3: b4galt3, 132816705, 132833857, 132833873, 132834006, 132834019; beta-1,4-galactosyltransferase 4: b4galt4.
  nLc6Cer <=> (Gal)3 (Glc)1 (GlcNAc)3 (Cer)1. UDP-N-acetyl-D-glucosamine + nLc6Cer <=> UDP + G00077 (R06189, EC 2.4.1.150). Catalysed by N-acetyllactosaminide beta-1,6-N-acetylglucosaminyltransferase: 132832268.
  Paragloboside <=> IV3Gala-nLc4-Cer. UDP-D-galactose + Paragloboside <=> UDP + IV3Gala-nLc4-Cer (R05978, EC 2.4.1.87). Catalysed by N-acetyllactosaminide 3-alpha-galactosyltransferase: 132832976.
  IV3Gala-nLc4-Cer <=> Type II B antigen. GDP-L-fucose + IV3Gala-nLc4-Cer <=> GDP + Type II B antigen (R06027, EC 2.4.1.-). Catalysed by galactoside 2-L-fucosyltransferase 1/2: 132826575, 132830762, 132830763, 132830764.
  Paragloboside <=> IV2Fuc-nLc4Cer. GDP-L-fucose + Paragloboside <=> GDP + IV2Fuc-nLc4Cer (R06024, EC 2.4.1.69). Catalysed by galactoside 2-L-fucosyltransferase 1/2: 132826575, 132830762, 132830763, 132830764.
  IV2Fuc-nLc4Cer <=> III3,IV2Fuc-nLc4Cer. GDP-L-fucose + IV2Fuc-nLc4Cer <=> GDP + III3,IV2Fuc-nLc4Cer (R06095, EC 2.4.1.152, 2.4.1.-). Catalysed by 4-galactosyl-N-acetylglucosaminide 3-alpha-L-fucosyltransferase: 132805722, 132835306; galactoside alpha-1,3-fucosyltransferase 4: 132816697.
  Paragloboside <=> III3Fuc-nLc4Cer. GDP-L-fucose + Paragloboside <=> GDP + III3Fuc-nLc4Cer (R06025, EC 2.4.1.152, 2.4.1.-). Catalysed by 4-galactosyl-N-acetylglucosaminide 3-alpha-L-fucosyltransferase: 132805722, 132835306; galactoside alpha-1,3-fucosyltransferase 4: 132816697.
  Paragloboside <=> IV4Gala-nLc4-Cer. UDP-D-galactose + Paragloboside <=> UDP + IV4Gala-nLc4-Cer (R11375, EC 2.4.1.228). Catalysed by lactosylceramide 4-alpha-galactosyltransferase: 132824809.
  Dolichyl diphosphate <=> Dolichyl phosphate. Dolichyl diphosphate + H2O <=> Dolichyl phosphate + Orthophosphate (R01004, EC 3.6.1.43). Catalysed by dolichyldiphosphatase: dolpp1 (132825952).
  Peptide <=> L-Proline. Peptide + H2O <=> L-Proline + Peptide (R00135, EC 3.4.11.5). Catalysed by cytosol aminopeptidase: lap3.
  Pyridoxal <=> Pyridoxal phosphate. Pyridoxal phosphate + H2O <=> Pyridoxal + Orthophosphate (R00173, EC 3.1.3.74). Catalysed by pyridoxal phosphate phosphatase PHOSPHO2: phospho2.
  P1,P3-Bis(5'-adenosyl) triphosphate <=> ADP. P1,P3-Bis(5'-adenosyl) triphosphate + H2O <=> ADP + AMP (R00187, EC 3.6.1.29). Catalysed by bis(5'-adenosyl)-triphosphatase: fhit (132822131); ectonucleotide pyrophosphatase/phosphodiesterase family member 4: enpp4 (132833225).
  4-Hydroxy-2-oxoglutarate <=> Glyoxylate. 4-Hydroxy-2-oxoglutarate <=> Pyruvate + Glyoxylate (R00470, EC 4.1.3.16). Catalysed by 4-hydroxy-2-oxoglutarate aldolase: hoga1.
  L-Asparagine <=> L-Aspartate. L-Asparagine + H2O <=> L-Aspartate + Ammonia (R00485, EC 3.5.1.1). Catalysed by L-asparaginase / beta-aspartyl-peptidase: asrgl1 (132834480).
  ITP <=> IDP. ITP + H2O <=> IDP + Orthophosphate (R00719, EC 3.6.1.5). Catalysed by apyrase: entpd3, 132826025, entpd1.
  IDP <=> IMP. IDP + H2O <=> IMP + Orthophosphate (R00961, EC 3.6.1.5, 3.6.1.6). Catalysed by apyrase: entpd3, 132826025, entpd1; ectonucleoside triphosphate diphosphohydrolase 5/6: entpd5a, entpd6; soluble calcium-activated nucleotidase 1: cant1a; ectonucleoside triphosphate diphosphohydrolase 4: 132826363, entpd4.
  ITP <=> IMP. ITP + H2O <=> IMP + Diphosphate (R00720, EC 3.6.1.66). Catalysed by XTP/dITP diphosphohydrolase: itpa.
  ITP <=> IDP. ATP + IDP <=> ADP + ITP (R00722, EC 2.7.4.6). Catalysed by nucleoside-diphosphate kinase: nme6, nme7, nme3, 132825422, 132827732; adenylate/nucleoside-diphosphate kinase: ak9.
  Ethanol <=> Acetaldehyde. Ethanol + NADP+ <=> Acetaldehyde + NADPH + H+ (R00746, EC 1.1.1.2). Catalysed by alcohol dehydrogenase (NADP+): akr1a1a, akr1a1b.
  Ethanol <=> Acetaldehyde. Ethanol + NAD+ <=> Acetaldehyde + NADH + H+ (R00754, EC 1.1.1.1). Catalysed by S-(hydroxymethyl)glutathione dehydrogenase / alcohol dehydrogenase: 132833242.
  D-Sorbitol <=> D-Fructose. D-Sorbitol + NAD+ <=> D-Fructose + NADH + H+ (R00875, EC 1.1.1.14). Catalysed by L-iditol 2-dehydrogenase: 132834672, 132834696, 132834711, 132834764.
  P1,P4-Bis(5'-uridyl) tetraphosphate <=> UTP. P1,P4-Bis(5'-uridyl) tetraphosphate + H2O <=> UTP + UMP (R00969, EC 3.6.1.17). Catalysed by bis(5'-nucleosidyl)-tetraphosphatase: nudt2.
  Dolichyl phosphate D-mannose <=> GDP-mannose + Dolichyl phosphate. GDP-mannose + Dolichyl phosphate <=> GDP + Dolichyl phosphate D-mannose (R01009, EC 2.4.1.83). Catalysed by dolichol-phosphate mannosyltransferase: dpm1 (132822910); dolichol phosphate-mannose biosynthesis regulatory protein: dpm2; dolichol-phosphate mannosyltransferase subunit 3: dpm3 (132805564).
  D-Ribose <=> D-Ribose 5-phosphate. ATP + D-Ribose <=> ADP + D-Ribose 5-phosphate (R01051, EC 2.7.1.15). Catalysed by ribokinase: rbks (132836713).
  ADP-ribose <=> D-Ribose 5-phosphate. ADP-ribose + H2O <=> AMP + D-Ribose 5-phosphate (R01054, EC 3.6.1.13, 3.6.1.53). Catalysed by manganese-dependent ADP-ribose/CDP-alcohol diphosphatase: adprm (132827659), 132827660; ADP-ribose diphosphatase / 8-oxo-dGDP phosphatase / ADP-D-ribose pyrophosphorylase: nudt5 (132826643); ADP-ribose diphosphatase: 132825229, 132827388.
  Histamine <=> L-Histidine. L-Histidine <=> Histamine + CO2 (R01167, EC 4.1.1.22). Catalysed by histidine decarboxylase: hdc (132834239).
  P1,P4-Bis(5'-guanosyl) tetraphosphate <=> GTP. P1,P4-Bis(5'-guanosyl) tetraphosphate + H2O <=> GTP + GMP (R01232, EC 3.6.1.17). Catalysed by bis(5'-nucleosidyl)-tetraphosphatase: nudt2.
  2-Oxosuccinamate <=> Oxaloacetate. 2-Oxosuccinamate + H2O <=> Oxaloacetate + Ammonia (R00348, EC 3.5.1.3). Catalysed by omega-amidase: nit2.
  Acyl-[acyl-carrier protein] <=> trans-2,3-Dehydroacyl-[acyl-carrier protein]. Acyl-[acyl-carrier protein] + NADP+ <=> trans-2,3-Dehydroacyl-[acyl-carrier protein] + NADPH + H+ (R01404, EC 1.3.1.-). Catalysed by fatty acid synthase, animal type: fasn; mitochondrial enoyl-[acyl-carrier protein] reductase / trans-2-enoyl-CoA reductase: 132829885.
  D-Xylose <=> D-Xylonolactone. D-Xylose + NADP+ <=> D-Xylonolactone + NADPH + H+ (R01430, EC 1.1.1.179). Catalysed by dihydrodiol dehydrogenase / D-xylose 1-dehydrogenase (NADP): 132831171.
  D-Xylose <=> Xylitol. Xylitol + NADP+ <=> D-Xylose + NADPH + H+ (R01431, EC 1.1.1.21). Catalysed by aldehyde reductase: 132824787, 132824788, 132825021.
  Cob(I)alamin <=> Cobamide coenzyme. ATP + Cob(I)alamin <=> Triphosphate + Cobamide coenzyme (R01492, EC 2.5.1.17). Catalysed by cob(I)alamin adenosyltransferase: mmab.
  Deoxycytidine <=> dCMP. dCMP + H2O <=> Deoxycytidine + Orthophosphate (R01664, EC 3.1.3.5, 3.1.3.89). Catalysed by 5'-nucleotidase: 132811747, 132824418, 132825359, nt5c2a, 132830108, 132834839, 132836067, 132836945; 5'-deoxynucleotidase: hddc2; 5'-nucleotidase: nt5e.
  Deoxycytidine <=> dCMP. ATP + Deoxycytidine <=> ADP + dCMP (R01666, EC 2.7.1.74). Catalysed by deoxycitidine/deoxyadenosine/deoxyguanosine kinase: zgc:110540, 132833300, 132836821.
  Butanoic acid <=> Butanoyl-CoA. ATP + Butanoic acid + CoA <=> AMP + Diphosphate + Butanoyl-CoA (R01176, EC 6.2.1.2). Catalysed by medium-chain acyl-CoA synthetase: 132825146, 132825577.
  Pyridoxal <=> 4-Pyridoxate. Pyridoxal + Oxygen + H2O <=> 4-Pyridoxate + Hydrogen peroxide (R01709, EC 1.2.3.1). Catalysed by aldehyde oxidase: 132817668.
  Pyridoxal <=> Pyridoxamine. Pyridoxamine + H2O + Oxygen <=> Pyridoxal + Ammonia + Hydrogen peroxide (R01710, EC 1.4.3.5). Catalysed by pyridoxamine 5'-phosphate oxidase: pnpo.
  Pyridoxal <=> Pyridoxine. Pyridoxine + Oxygen <=> Pyridoxal + Hydrogen peroxide (R01711, EC 1.4.3.5). Catalysed by pyridoxamine 5'-phosphate oxidase: pnpo.
  (R)-S-Lactoylglutathione <=> (R)-Lactate. (R)-S-Lactoylglutathione + H2O <=> Glutathione + (R)-Lactate (R01736, EC 3.1.2.6). Catalysed by hydroxyacylglutathione hydrolase: hagh (132825513).
  D-Sorbitol <=> alpha-D-Glucose. D-Sorbitol + NADP+ <=> alpha-D-Glucose + NADPH + H+ (R01787, EC 1.1.1.21). Catalysed by aldehyde reductase: 132824787, 132824788, 132825021.
  Sedoheptulose <=> Sedoheptulose 7-phosphate. ATP + Sedoheptulose <=> ADP + Sedoheptulose 7-phosphate (R01844, EC 2.7.1.14). Catalysed by sedoheptulokinase: shpk (132830420).
  D-Glucosamine <=> D-Glucosamine 6-phosphate. ATP + D-Glucosamine <=> ADP + D-Glucosamine 6-phosphate (R01961, EC 2.7.1.1). Catalysed by hexokinase: 132823548, 132826113, hk1, 132836975.
  Histamine <=> Imidazole-4-acetaldehyde. Histamine + Oxygen + H2O <=> Imidazole-4-acetaldehyde + Ammonia + Hydrogen peroxide (R02150, EC 1.4.3.22). Catalysed by diamine oxidase: aoc1.
  Imidazole-4-acetaldehyde <=> Imidazole-4-acetate. Imidazole-4-acetaldehyde + NAD+ + H2O <=> Imidazole-4-acetate + NADH + H+ (R04065, EC 1.2.1.3). Catalysed by aldehyde dehydrogenase (NAD+): 132827074, 132830201, 132830589, 132831435; aldehyde dehydrogenase family 9 member A1: aldh9a1a.1; aldehyde dehydrogenase family 7 member A1: aldh7a1.
  Histamine <=> N-Methylhistamine. S-Adenosyl-L-methionine + Histamine <=> S-Adenosyl-L-homocysteine + N-Methylhistamine (R02155, EC 2.1.1.8). Catalysed by histamine N-methyltransferase: 132817333, 132817405.
  N-Methylhistamine <=> Methylimidazole acetaldehyde. N-Methylhistamine + H2O + Oxygen <=> Methylimidazole acetaldehyde + Ammonia + Hydrogen peroxide (R04674, EC 1.4.3.22, 1.4.3.4). Catalysed by monoamine oxidase: 132820063, maoa, 132835207; diamine oxidase: aoc1.
  Methylimidazole acetaldehyde <=> Methylimidazoleacetic acid. Methylimidazole acetaldehyde + NAD+ + H2O <=> Methylimidazoleacetic acid + NADH + H+ (R04996, EC 1.2.1.5). Catalysed by aldehyde dehydrogenase (NAD(P)+): aldh3b1.
  5alpha-Pregnane-3,20-dione <=> Progesterone. 5alpha-Pregnane-3,20-dione + NADP+ <=> Progesterone + NADPH + H+ (R02208, EC 1.3.1.22). Catalysed by 3-oxo-5-alpha-steroid 4-dehydrogenase 1: srd5a1; 3-oxo-5-alpha-steroid 4-dehydrogenase 2: 132819256, 132819257; 3-oxo-5-alpha-steroid 4-dehydrogenase 3 / polyprenol reductase: srd5a3.
  Prostaglandin H2 <=> Prostaglandin G2. Prostaglandin H2 + Acceptor + H2O <=> Prostaglandin G2 + Reduced acceptor (R00073, EC 1.14.99.1). Catalysed by prostaglandin-endoperoxide synthase 1: 132825836; prostaglandin-endoperoxide synthase 2: 132819043.
